One subsystem of filtered-Reactions.tbl (DriesClose/Validation-PaRMMoSaHN), a genome-scale metabolic model of an organism or community that the file does not name: 15 reactions and 2 genes.

1. ATP:2'-deoxy-5-hydroxymethylcytidine-5'-diphosphate phosphotransferase, EC 2.7.4.6
   ATP + 2'-Deoxy-5-hydroxymethylcytidine-5'-diphosphate <-> ADP + 2'-Deoxy-5-hydroxymethylcytidine-5'-triphosphate  (cytosol)
   Genes: KMAKEL_14685

2. ATP:UDP phosphotransferase, EC 2.7.4.6
   ATP + UDP <-> ADP + UTP  (cytosol)
   Genes: KMAKEL_14685

3. ATP:GDP phosphotransferase, EC 2.7.4.6
   ATP + GDP <-> ADP + GTP  (cytosol)
   Genes: KMAKEL_14685

4. ATP:nucleoside-diphosphate phosphotransferase, EC 2.7.4.6
   ATP + NDP <-> ADP + NTP  (cytosol)
   Genes: KMAKEL_14685

5. ATP:CDP phosphotransferase, EC 2.7.4.6
   ATP + CDP <-> ADP + CTP  (cytosol)
   Genes: KMAKEL_14685

6. ATP:IDP phosphotransferase, EC 2.7.4.6
   ATP + IDP <-> ADP + ITP  (cytosol)
   Genes: KMAKEL_14685

7. ATP:dADP phosphotransferase, EC 2.7.4.6
   ATP + dADP <-> ADP + dATP  (cytosol)
   Genes: KMAKEL_14685

8. Xanthosine-5'-phosphate:ammonia ligase (AMP-forming), EC 6.3.5.2, 6.3.4.1
   NH3 + ATP + XMP -> 3 H+ + AMP + PPi + GMP  (cytosol)
   Genes: KMAKEL_09060

9. Xanthosine-5'-phosphate:L-glutamine amido-ligase (AMP-forming), EC 6.3.5.2, 6.3.4.1
   H2O + ATP + L-Glutamine + XMP -> 3 H+ + L-Glutamate + AMP + PPi + GMP  (cytosol)
   Genes: KMAKEL_09060

10. ATP:dGDP phosphotransferase, EC 2.7.4.6
   ATP + dGDP <-> ADP + dGTP  (cytosol)
   Genes: KMAKEL_14685

11. ATP:dTDP phosphotransferase, EC 2.7.4.6
   ATP + dTDP <-> ADP + TTP  (cytosol)
   Genes: KMAKEL_14685

12. ATP:dCDP phosphotransferase, EC 2.7.4.6
   ATP + dCDP <-> ADP + dCTP  (cytosol)
   Genes: KMAKEL_14685

13. ATP:dUDP phosphotransferase, EC 2.7.4.6
   ATP + dUDP <-> ADP + dUTP  (cytosol)
   Genes: KMAKEL_14685

14. ATP:dIDP phosphotransferase, EC 2.7.4.6
   ATP + dIDP <-> ADP + dITP  (cytosol)
   Genes: KMAKEL_14685

15. 6-thioxanthine 5'-monophosphate:L-glutamine amido-ligase (AMP-forming), EC 6.3.5.2, 6.3.4.1
   H2O + ATP + L-Glutamine + 6-Thioxanthine 5'-monophosphate -> 3 H+ + L-Glutamate + AMP + PPi + 6-Thioguanosine monophosphate  (cytosol)
   Genes: KMAKEL_09060

Subsystem: guanosine ribonucleotides de novo biosynthesis